The Consensus Genome-Scale Metabolic Model of Yeast (hongzhonglu/yeast_GEM_multi_omics_analysis): One carbon pool by folate
Organism: Saccharomyces cerevisiae S288C
26 reactions and 20 genes.

- 5-formyltetrahydrofolic acid + ATP => 5,10-methenyl-THF + ADP + phosphate in the cytoplasm. 5-formethyltetrahydrofolate cyclo-ligase (EC 6.3.3.2), encoded by FAU1 [YER183C].
- 5,10-methenyl-THF + H2O <=> 10-formyl-THF + H+ in the cytoplasm. methenyltetrahydrofolate cyclohydrolase (EC 1.5.1.5, 3.5.4.9, 6.3.4.3), encoded by ADE3 [YGR204W].
- ATP + formate + THF <=> 10-formyl-THF + ADP + phosphate in the cytoplasm. formate-tetrahydrofolate ligase (EC 1.5.1.5, 3.5.4.9, 6.3.4.3), encoded by ADE3 [YGR204W].
- 10-formyl-THF + 5-phospho-ribosyl-glycineamide => 5'-phosphoribosyl-N-formylglycineamide + H+ + THF in the cytoplasm. glycinamide ribotide transformylase (EC 2.1.2.2), encoded by ADE8 [YDR408C].
- L-serine + THF <=> 5,10-methylenetetrahydrofolate + H2O + L-glycine in the cytoplasm. glycine hydroxymethyltransferase (EC 2.1.2.1), encoded by SHM2 [YLR058C].
- 5,10-methylenetetrahydrofolate + 2 H+ + NADPH => 5-methyltetrahydrofolate + NADP(+) in the cytoplasm. 5,10-methylenetetrahydrofolate reductase (NADPH) (EC 1.5.1.20), encoded by MET13 [YGL125W] or MET12 [YPL023C].
- 5,10-methylenetetrahydrofolate + NADP(+) <=> 5,10-methenyl-THF + NADPH in the cytoplasm. methylenetetrahydrofolate dehydrogenase (NADP) (EC 1.5.1.5, 3.5.4.9, 6.3.4.3), encoded by ADE3 [YGR204W].
- 5,10-methylenetetrahydrofolate + NAD => 5,10-methenyl-THF + NADH in the cytoplasm. methylenetetrahydrofolate dehydrogenase (NAD) (EC 1.5.1.15), encoded by MTD1 [YKR080W].
- 5,10-methylenetetrahydrofolate + dUMP => dihydrofolic acid + dTMP in the cytoplasm. thymidylate synthase (EC 2.1.1.45), encoded by CDC21 [YOR074C].
- dihydrofolic acid + H+ + NADPH => NADP(+) + THF in the cytoplasm. dihydrofolate reductase (EC 1.5.1.3), encoded by DFR1 [YOR236W].
- 10-formyl-THF + AICAR <=> phosphoribosyl-formamido-carboxamide + THF in the cytoplasm. phosphoribosylaminoimidazolecarboxamide formyltransferase (EC 2.1.2.3, 3.5.4.10), encoded by ADE16 [YLR028C] or ADE17 [YMR120C].
- phosphoribosyl-formamido-carboxamide <=> H2O + IMP in the cytoplasm. inosine monophosphate cyclohydrolase (EC 2.1.2.3, 3.5.4.10), encoded by ADE16 [YLR028C] or ADE17 [YMR120C].
- dihydrofolic acid + H+ + NADPH => NADP(+) + THF in the mitochondrion. dihydrofolate reductase (EC 1.5.1.3), encoded by DFR1 [YOR236W].
- 5,10-methylenetetrahydrofolate + NADP(+) <=> 5,10-methenyl-THF + NADPH in the mitochondrion. methylenetetrahydrofolate dehydrogenase (NADP) (EC 1.5.1.5, 3.5.4.9, 6.3.4.3), encoded by MIS1 [YBR084W].
- 5,10-methenyl-THF + H2O <=> 10-formyl-THF + H+ in the mitochondrion. methenyltetrahydrifikate cyclohydrolase (EC 1.5.1.5, 3.5.4.9, 6.3.4.3), encoded by MIS1 [YBR084W].
- ATP + formate + THF <=> 10-formyl-THF + ADP + phosphate in the mitochondrion. formate-tetrahydrofolate ligase (EC 1.5.1.5, 3.5.4.9, 6.3.4.3), encoded by MIS1 [YBR084W].
- 10-formyl-THF + Met-tRNA(Met) => fMet-tRNA(fMet) + H+ + THF in the mitochondrion. methionyl-tRNA formyltransferase (EC 2.1.2.9), encoded by FMT1 [YBL013W].
- L-glycine + NAD + THF => 5,10-methylenetetrahydrofolate + ammonium + CO2 + NADH in the mitochondrion. glycine cleavage system (EC 1.4.4.2, 1.8.1.4, 2.1.2.10), encoded by GCV3 [YAL044C] and GCV1 [YDR019C] and LPD1 [YFL018C] and GCV2 [YMR189W].
- L-serine + THF <=> 5,10-methylenetetrahydrofolate + H2O + L-glycine in the mitochondrion. glycine hydroxymethyltransferase (EC 2.1.2.1), encoded by SHM1 [YBR263W].
- H+ + L-glycine + lipoamide => CO2 + S(8)-aminomethyldihydrolipoamide in the mitochondrion. glycine-cleavage complex (lipoamide) (EC 1.4.4.2, 1.8.1.4, 2.1.2.10), encoded by GCV3 [YAL044C] and GCV1 [YDR019C] and LPD1 [YFL018C] and GCV2 [YMR189W].
- S(8)-aminomethyldihydrolipoamide + THF => 5,10-methylenetetrahydrofolate + ammonium + dihydrolipoamide in the mitochondrion. glycine-cleavage system (lipoamide) (EC 1.4.4.2, 1.8.1.4, 2.1.2.10), encoded by GCV3 [YAL044C] and GCV1 [YDR019C] and LPD1 [YFL018C] and GCV2 [YMR189W].
- dihydrolipoamide + NAD => H+ + lipoamide + NADH in the mitochondrion. glycine-cleavage complex (lipoamide) (EC 1.2.4.2, 1.4.4.2, 1.8.1.4, 2.1.2.10, 2.3.1.61), encoded by (GCV3 [YAL044C] and GCV1 [YDR019C] and LPD1 [YFL018C] and GCV2 [YMR189W]) or (KGD2 [YDR148C] and LPD1 [YFL018C] and KGD1 [YIL125W]).
- H+ + L-glycine + lipoylprotein => CO2 + S(8)-aminomethyldihydrolipoylprotein in the mitochondrion. glycine-cleavage complex (lipoylprotein) (EC 1.4.4.2, 1.8.1.4, 2.1.2.10), encoded by GCV3 [YAL044C] and GCV1 [YDR019C] and LPD1 [YFL018C] and GCV2 [YMR189W].
- S(8)-aminomethyldihydrolipoylprotein + THF => 5,10-methylenetetrahydrofolate + ammonium + dihydrolipoylprotein in the mitochondrion. glycine-cleavage complex (lipoylprotein) (EC 1.4.4.2, 1.8.1.4, 2.1.2.10), encoded by GCV3 [YAL044C] and GCV1 [YDR019C] and LPD1 [YFL018C] and GCV2 [YMR189W].
- dihydrolipoylprotein + NAD => H+ + lipoylprotein + NADH in the mitochondrion. glycine-cleavage complex (lipoylprotein) (EC 1.4.4.2, 1.8.1.4, 2.1.2.10), encoded by GCV3 [YAL044C] and GCV1 [YDR019C] and LPD1 [YFL018C] and GCV2 [YMR189W].
- 5,10-methenyl-THF + H2O => 5-formyltetrahydrofolic acid + H+ in the mitochondrion. tetrahydrofolate aminomethyltransferase (EC 1.4.4.2, 1.8.1.4, 2.1.2.10), encoded by GCV3 [YAL044C] and GCV1 [YDR019C] and LPD1 [YFL018C] and GCV2 [YMR189W].

Genes: MET13, MET12, FAU1, DFR1, ADE3, MIS1, ADE8, GCV3, GCV1, LPD1, GCV2, SHM2, SHM1, KGD2, KGD1, ADE16, ADE17, FMT1, MTD1, CDC21